One subsystem of Leptolyngbya_sp.O-77 (paromita98/RECONSTRUCTION-OF-GENOME-SCALE-METABOLIC-MODEL), a genome-scale metabolic model of an organism or community that the file does not name: 6 reactions and 3 genes.

- BET + Homocysteine => L-Methionine + Dimethylglycine in the cytosol. Trimethylaminoacetate:L-homosysteine S-methyltransferase (EC 2.1.1.5), encoded by NZ_AP017367_1_660817_659876.
- L-Serine => Pyruvate + NH3 in the cytosol. L-serine ammonia-lyase (EC 4.3.1.19, 4.2.1.16), encoded by NZ_AP017367_1_126402_125455.
- L-Serine <=> H2O + Dehydroalanine in the cytosol. L-Serine hydro-lyase (deaminating) (EC 4.3.1.17, 4.2.1.13), encoded by NZ_AP017367_1_126402_125455.
- H2O + Dehydroalanine => Pyruvate + NH3 in the cytosol. 2-Aminoacrylate aminohydrolase (EC 4.3.1.17, 4.2.1.13), encoded by NZ_AP017367_1_126402_125455.
- H2O + Glycine + 5-10-Methylenetetrahydrofolate <=> L-Serine + Tetrahydrofolate in the cytosol. 5,10-Methylenetetrahydrofolate:glycine hydroxymethyltransferase (EC 2.1.2.1), encoded by NZ_AP017367_1_1341580_1342857.
- L-Serine + H4MPT => H2O + Glycine + 5,10-Methylenetetrahydromethanopterin in the cytosol. 5,10-methylenetetrahydromethanopterin:glycine hydroxymethyltransferase (EC 2.1.2.1), encoded by NZ_AP017367_1_1341580_1342857.

Genes: NZ_AP017367_1_126402_125455, NZ_AP017367_1_1341580_1342857, NZ_AP017367_1_660817_659876

Subsystem: glycine betaine degradation I